Reactions with no subsystem in Komagataella phaffii GS115 (part 51 of 115)
Subsystem of modelPP_galactosidase (edkerk/pcSecYeastSpecies), a genome-scale metabolic model of Komagataella phaffii GS115. It holds 18090 reactions and 849 genes.

9891. FACOAL183p_no_1_fwd_complex_formation
   PAS_chr4_0352_folding => FACOAL183p_no_1_fwd_complex  (cytoplasm)

9892. FACOAL240_no_1_fwd_complex_formation
   PAS_chr2-1_0785_folding => FACOAL240_no_1_fwd_complex  (cytoplasm)

9893. FACOAL240_no_2_fwd_complex_formation
   PAS_chr4_0352_folding => FACOAL240_no_2_fwd_complex  (cytoplasm)

9894. POLYPPX_no_1_fwd_complex_formation
   PAS_chr2-1_0101_folding => POLYPPX_no_1_fwd_complex  (cytoplasm)

9895. PI34BP4P_PP_no_2_fwd_complex_formation
   PAS_chr2-1_0178_folding => PI34BP4P_PP_no_2_fwd_complex  (cytoplasm)

9896. AASAD2_no_1_fwd_complex_formation
   PAS_chr1-4_0153_folding => AASAD2_no_1_fwd_complex  (cytoplasm)

9897. G6PDA_no_1_fwd_complex_formation
   PAS_chr2-1_0626_folding => G6PDA_no_1_fwd_complex  (cytoplasm)

9898. HYPOE_no_1_fwd_complex_formation
   PAS_chr1-4_0144_folding => HYPOE_no_1_fwd_complex  (cytoplasm)

9899. HYPOE_no_2_fwd_complex_formation
   PAS_chr2-1_0273_folding => HYPOE_no_2_fwd_complex  (cytoplasm)

9900. PYDAMK_no_1_fwd_complex_formation
   PAS_chr1-4_0144_folding => PYDAMK_no_1_fwd_complex  (cytoplasm)

9901. PYDAMK_no_2_fwd_complex_formation
   PAS_chr2-1_0273_folding => PYDAMK_no_2_fwd_complex  (cytoplasm)

9902. PYDXK_no_1_fwd_complex_formation
   PAS_chr1-4_0144_folding => PYDXK_no_1_fwd_complex  (cytoplasm)

9903. PYDXK_no_2_fwd_complex_formation
   PAS_chr2-1_0273_folding => PYDXK_no_2_fwd_complex  (cytoplasm)

9904. PYDXNK_no_1_fwd_complex_formation
   PAS_chr1-4_0144_folding => PYDXNK_no_1_fwd_complex  (cytoplasm)

9905. PYDXNK_no_2_fwd_complex_formation
   PAS_chr2-1_0273_folding => PYDXNK_no_2_fwd_complex  (cytoplasm)

9906. ARAB1D1_no_1_fwd_complex_formation
   PAS_chr2-1_0775_folding => ARAB1D1_no_1_fwd_complex  (cytoplasm)

9907. DNMPPA_no_1_fwd_complex_formation
   PAS_chr4_0405_folding => DNMPPA_no_1_fwd_complex  (cytoplasm)

9908. FAO182p_even_even_no_4_fwd_complex_formation
   PAS_chr2-2_0267_folding => FAO182p_even_even_no_4_fwd_complex  (cytoplasm)

9909. FAO182p_even_odd_no_4_fwd_complex_formation
   PAS_chr2-2_0267_folding => FAO182p_even_odd_no_4_fwd_complex  (cytoplasm)

9910. FAO182p_odd_odd_no_3_fwd_complex_formation
   PAS_chr2-2_0267_folding => FAO182p_odd_odd_no_3_fwd_complex  (cytoplasm)

9911. SBTD_D2_no_1_fwd_complex_formation
   PAS_chr1-1_0490_folding => SBTD_D2_no_1_fwd_complex  (cytoplasm)

9912. SBTD_L_no_1_fwd_complex_formation
   PAS_chr1-1_0490_folding => SBTD_L_no_1_fwd_complex  (cytoplasm)

9913. SBTR_no_1_fwd_complex_formation
   PAS_chr3_0744_folding => SBTR_no_1_fwd_complex  (cytoplasm)

9914. PDXPHT_no_1_fwd_complex_formation
   PAS_chr1-4_0144_folding => PDXPHT_no_1_fwd_complex  (cytoplasm)

9915. PDXPHT_no_2_fwd_complex_formation
   PAS_chr2-1_0273_folding => PDXPHT_no_2_fwd_complex  (cytoplasm)

9916. 4HTHRS_no_1_fwd_complex_formation
   PAS_chr2-1_0269_folding => 4HTHRS_no_1_fwd_complex  (cytoplasm)

9917. AASAD1_no_1_fwd_complex_formation
   PAS_chr1-4_0153_folding => AASAD1_no_1_fwd_complex  (cytoplasm)

9918. ACSm_no_1_fwd_complex_formation
   PAS_chr2-1_0767_folding => ACSm_no_1_fwd_complex  (cytoplasm)

9919. ACSp_no_1_fwd_complex_formation
   PAS_chr2-1_0767_folding => ACSp_no_1_fwd_complex  (cytoplasm)

9920. ACt2e_no_1_fwd_complex_formation
   PAS_chr3_0606_folding => ACt2e_no_1_fwd_complex  (cytoplasm)

9921. ADK1_no_1_fwd_complex_formation
   PAS_chr3_0257_folding => ADK1_no_1_fwd_complex  (cytoplasm)

9922. ADK1_no_1_rvs_complex_formation
   PAS_chr3_0257_folding => ADK1_no_1_rvs_complex  (cytoplasm)

9923. ADK3_no_1_fwd_complex_formation
   PAS_chr3_0257_folding => ADK3_no_1_fwd_complex  (cytoplasm)

9924. ADK3_no_1_rvs_complex_formation
   PAS_chr3_0257_folding => ADK3_no_1_rvs_complex  (cytoplasm)

9925. ADK4_no_1_fwd_complex_formation
   PAS_chr3_0257_folding => ADK4_no_1_fwd_complex  (cytoplasm)

9926. ADK4_no_1_rvs_complex_formation
   PAS_chr3_0257_folding => ADK4_no_1_rvs_complex  (cytoplasm)

9927. AHSERL_no_1_fwd_complex_formation
   PAS_chr4_0330_folding => AHSERL_no_1_fwd_complex  (cytoplasm)

9928. ALDD20xm_no_2_fwd_complex_formation
   PAS_chr3_0987_folding => ALDD20xm_no_2_fwd_complex  (cytoplasm)

9929. ALDD20xm_no_3_fwd_complex_formation
   PAS_chr4_0043_folding => ALDD20xm_no_3_fwd_complex  (cytoplasm)

9930. ALDD20xm_no_4_fwd_complex_formation
   PAS_chr4_0470_folding => ALDD20xm_no_4_fwd_complex  (cytoplasm)

9931. ALDD20y_no_2_fwd_complex_formation
   PAS_chr3_0987_folding => ALDD20y_no_2_fwd_complex  (cytoplasm)

9932. ALDD20y_no_3_fwd_complex_formation
   PAS_chr4_0043_folding => ALDD20y_no_3_fwd_complex  (cytoplasm)

9933. ALDD20y_no_4_fwd_complex_formation
   PAS_chr4_0470_folding => ALDD20y_no_4_fwd_complex  (cytoplasm)

9934. ALDD20ym_no_2_fwd_complex_formation
   PAS_chr3_0987_folding => ALDD20ym_no_2_fwd_complex  (cytoplasm)

9935. ALDD20ym_no_3_fwd_complex_formation
   PAS_chr4_0043_folding => ALDD20ym_no_3_fwd_complex  (cytoplasm)

9936. ALDD20ym_no_4_fwd_complex_formation
   PAS_chr4_0470_folding => ALDD20ym_no_4_fwd_complex  (cytoplasm)

9937. ALDD2y_no_2_fwd_complex_formation
   PAS_chr3_0987_folding => ALDD2y_no_2_fwd_complex  (cytoplasm)

9938. ALDD2y_no_3_fwd_complex_formation
   PAS_chr4_0043_folding => ALDD2y_no_3_fwd_complex  (cytoplasm)

9939. ALDD2y_no_4_fwd_complex_formation
   PAS_chr4_0470_folding => ALDD2y_no_4_fwd_complex  (cytoplasm)

9940. ALDD2ym_no_2_fwd_complex_formation
   PAS_chr3_0987_folding => ALDD2ym_no_2_fwd_complex  (cytoplasm)

9941. ALDD2ym_no_3_fwd_complex_formation
   PAS_chr4_0043_folding => ALDD2ym_no_3_fwd_complex  (cytoplasm)

9942. ALDD2ym_no_4_fwd_complex_formation
   PAS_chr4_0470_folding => ALDD2ym_no_4_fwd_complex  (cytoplasm)

9943. AMID_no_2_fwd_complex_formation
   PAS_chr3_0283_folding => AMID_no_2_fwd_complex  (cytoplasm)

9944. AMID2_no_1_fwd_complex_formation
   PAS_chr3_0283_folding => AMID2_no_1_fwd_complex  (cytoplasm)

9945. ARABR_no_1_fwd_complex_formation
   PAS_chr2-1_0573_folding => ARABR_no_1_fwd_complex  (cytoplasm)

9946. ARABR_no_2_fwd_complex_formation
   PAS_chr3_0744_folding => ARABR_no_2_fwd_complex  (cytoplasm)

9947. ARMT_no_1_fwd_complex_formation
   PAS_chr1-3_0033_folding => ARMT_no_1_fwd_complex  (cytoplasm)

9948. ATHRDHr_no_1_fwd_complex_formation
   PAS_chr3_0349_folding => ATHRDHr_no_1_fwd_complex  (cytoplasm)

9949. ATHRDHr_no_1_rvs_complex_formation
   PAS_chr3_0349_folding => ATHRDHr_no_1_rvs_complex  (cytoplasm)

9950. ATPATF2_no_1_fwd_complex_formation
   PAS_chr1-1_0323_folding => ATPATF2_no_1_fwd_complex  (cytoplasm)

9951. ATPATF3_no_1_fwd_complex_formation
   PAS_chr1-1_0323_folding => ATPATF3_no_1_fwd_complex  (cytoplasm)

9952. CYSTLp_no_1_fwd_complex_formation
   PAS_chr2-1_0358_folding => CYSTLp_no_1_fwd_complex  (cytoplasm)

9953. DCYTD_no_1_fwd_complex_formation
   PAS_chr3_0726_folding => DCYTD_no_1_fwd_complex  (cytoplasm)

9954. DHFRim_no_1_fwd_complex_formation
   PAS_chr1-4_0697_folding => DHFRim_no_1_fwd_complex  (cytoplasm)

9955. DHPSm_no_1_fwd_complex_formation
   PAS_chr2-2_0302_folding => DHPSm_no_1_fwd_complex  (cytoplasm)

9956. DPGM_no_1_fwd_complex_formation
   PAS_chr3_0826_folding => DPGM_no_1_fwd_complex  (cytoplasm)

9957. DPGM_no_1_rvs_complex_formation
   PAS_chr3_0826_folding => DPGM_no_1_rvs_complex  (cytoplasm)

9958. DRBK_no_1_fwd_complex_formation
   PAS_chr3_0604_folding => DRBK_no_1_fwd_complex  (cytoplasm)

9959. DROPPRy_no_1_fwd_complex_formation
   PAS_chr3_0156_folding => DROPPRy_no_1_fwd_complex  (cytoplasm)

9960. DRTPPD_no_1_fwd_complex_formation
   PAS_chr1-3_0239_folding => DRTPPD_no_1_fwd_complex  (cytoplasm)

9961. DXHPScm_no_1_fwd_complex_formation
   PAS_chr1-3_0211_folding => DXHPScm_no_1_fwd_complex  (cytoplasm)

9962. EHGLATp_no_1_fwd_complex_formation
   PAS_chr4_0974_folding => EHGLATp_no_1_fwd_complex  (cytoplasm)

9963. FACOAL100p_no_1_fwd_complex_formation
   PAS_chr4_0352_folding => FACOAL100p_no_1_fwd_complex  (cytoplasm)

9964. FACOAL120p_no_1_fwd_complex_formation
   PAS_chr4_0352_folding => FACOAL120p_no_1_fwd_complex  (cytoplasm)

9965. FACOAL140_no_1_fwd_complex_formation
   PAS_chr2-1_0785_folding => FACOAL140_no_1_fwd_complex  (cytoplasm)

9966. FACOAL140p_no_1_fwd_complex_formation
   PAS_chr4_0352_folding => FACOAL140p_no_1_fwd_complex  (cytoplasm)

9967. FACOAL141_no_1_fwd_complex_formation
   PAS_chr2-1_0785_folding => FACOAL141_no_1_fwd_complex  (cytoplasm)

9968. FACOAL141p_no_1_fwd_complex_formation
   PAS_chr4_0352_folding => FACOAL141p_no_1_fwd_complex  (cytoplasm)

9969. FACOAL160p_no_1_fwd_complex_formation
   PAS_chr4_0352_folding => FACOAL160p_no_1_fwd_complex  (cytoplasm)

9970. FACOAL161_no_1_fwd_complex_formation
   PAS_chr2-1_0785_folding => FACOAL161_no_1_fwd_complex  (cytoplasm)

9971. FACOAL161p_no_1_fwd_complex_formation
   PAS_chr4_0352_folding => FACOAL161p_no_1_fwd_complex  (cytoplasm)

9972. FACOAL80p_no_1_fwd_complex_formation
   PAS_chr4_0352_folding => FACOAL80p_no_1_fwd_complex  (cytoplasm)

9973. FAO141p_even_no_4_fwd_complex_formation
   PAS_chr2-2_0267_folding => FAO141p_even_no_4_fwd_complex  (cytoplasm)

9974. FAO141p_odd_no_3_fwd_complex_formation
   PAS_chr2-2_0267_folding => FAO141p_odd_no_3_fwd_complex  (cytoplasm)

9975. FAO161p_even_no_4_fwd_complex_formation
   PAS_chr2-2_0267_folding => FAO161p_even_no_4_fwd_complex  (cytoplasm)

9976. FAO161p_odd_no_3_fwd_complex_formation
   PAS_chr2-2_0267_folding => FAO161p_odd_no_3_fwd_complex  (cytoplasm)

9977. FAO181p_even_no_4_fwd_complex_formation
   PAS_chr2-2_0267_folding => FAO181p_even_no_4_fwd_complex  (cytoplasm)

9978. FAO181p_odd_no_3_fwd_complex_formation
   PAS_chr2-2_0267_folding => FAO181p_odd_no_3_fwd_complex  (cytoplasm)

9979. FOLD3m_no_1_fwd_complex_formation
   PAS_chr2-2_0302_folding => FOLD3m_no_1_fwd_complex  (cytoplasm)

9980. G5SD2_no_1_fwd_complex_formation
   PAS_chr4_0665_folding => G5SD2_no_1_fwd_complex  (cytoplasm)

9981. G6PI_no_1_fwd_complex_formation
   PAS_chr3_0456_folding => G6PI_no_1_fwd_complex  (cytoplasm)

9982. G6PI_no_1_rvs_complex_formation
   PAS_chr3_0456_folding => G6PI_no_1_rvs_complex  (cytoplasm)

9983. G6PI_no_2_fwd_complex_formation
   PAS_chr1-4_0042_folding => G6PI_no_2_fwd_complex  (cytoplasm)

9984. G6PI_no_2_rvs_complex_formation
   PAS_chr1-4_0042_folding => G6PI_no_2_rvs_complex  (cytoplasm)

9985. GK2_no_1_fwd_complex_formation
   PAS_chr2-2_0219_folding => GK2_no_1_fwd_complex  (cytoplasm)

9986. GK2_no_1_rvs_complex_formation
   PAS_chr2-2_0219_folding => GK2_no_1_rvs_complex  (cytoplasm)

9987. GLUK_no_1_fwd_complex_formation
   PAS_chr4_0624_folding => GLUK_no_1_fwd_complex  (cytoplasm)

9988. GLYOXm_no_1_fwd_complex_formation
   PAS_chr3_0783_folding => GLYOXm_no_1_fwd_complex  (cytoplasm)

9989. GTHP_no_1_fwd_complex_formation
   PAS_chr2-2_0382_folding => GTHP_no_1_fwd_complex  (cytoplasm)

9990. GTHP_no_1_rvs_complex_formation
   PAS_chr2-2_0382_folding => GTHP_no_1_rvs_complex  (cytoplasm)

9991. HCITSn_no_1_fwd_complex_formation
   PAS_chr1-1_0313_folding => HCITSn_no_1_fwd_complex  (cytoplasm)

9992. HMGCOASm_no_1_fwd_complex_formation
   PAS_chr2-1_0191_folding => HMGCOASm_no_1_fwd_complex  (cytoplasm)

9993. HMGCOASm_no_1_rvs_complex_formation
   PAS_chr2-1_0191_folding => HMGCOASm_no_1_rvs_complex  (cytoplasm)

9994. HMPK1_no_1_fwd_complex_formation
   PAS_chr3_0842_folding => HMPK1_no_1_fwd_complex  (cytoplasm)

9995. HMPK1_no_2_fwd_complex_formation
   PAS_chr1-4_0141_folding => HMPK1_no_2_fwd_complex  (cytoplasm)

9996. INDPYRD_no_1_fwd_complex_formation
   PAS_chr3_0188_folding => INDPYRD_no_1_fwd_complex  (cytoplasm)

9997. INDPYRD_no_1_rvs_complex_formation
   PAS_chr3_0188_folding => INDPYRD_no_1_rvs_complex  (cytoplasm)

9998. INDPYRD_no_2_fwd_complex_formation
   PAS_chr3_0095_folding => INDPYRD_no_2_fwd_complex  (cytoplasm)

9999. INDPYRD_no_2_rvs_complex_formation
   PAS_chr3_0095_folding => INDPYRD_no_2_rvs_complex  (cytoplasm)

10000. IPPSm_no_1_fwd_complex_formation
   PAS_chr2-1_0415_folding => IPPSm_no_1_fwd_complex  (cytoplasm)

10001. LSERDHr_no_1_fwd_complex_formation
   PAS_chr3_0349_folding => LSERDHr_no_1_fwd_complex  (cytoplasm)

10002. LSERDHr_no_1_rvs_complex_formation
   PAS_chr3_0349_folding => LSERDHr_no_1_rvs_complex  (cytoplasm)

10003. MEVK2_no_1_fwd_complex_formation
   PAS_chr1-3_0187_folding => MEVK2_no_1_fwd_complex  (cytoplasm)

10004. MEVK3_no_1_fwd_complex_formation
   PAS_chr1-3_0187_folding => MEVK3_no_1_fwd_complex  (cytoplasm)

10005. MEVK4_no_1_fwd_complex_formation
   PAS_chr1-3_0187_folding => MEVK4_no_1_fwd_complex  (cytoplasm)

10006. MHPGLUT_no_1_fwd_complex_formation
   PAS_chr2-1_0160_folding => MHPGLUT_no_1_fwd_complex  (cytoplasm)

10007. MI1345PKn_no_1_fwd_complex_formation
   PAS_chr1-4_0293_folding => MI1345PKn_no_1_fwd_complex  (cytoplasm)

10008. MI1456PKn_no_1_fwd_complex_formation
   PAS_chr1-4_0293_folding => MI1456PKn_no_1_fwd_complex  (cytoplasm)

10009. MI145P6Kn_no_1_fwd_complex_formation
   PAS_chr1-4_0293_folding => MI145P6Kn_no_1_fwd_complex  (cytoplasm)

10010. MI145PKn_no_1_fwd_complex_formation
   PAS_chr1-4_0293_folding => MI145PKn_no_1_fwd_complex  (cytoplasm)

10011. NDPK9_no_1_fwd_complex_formation
   PAS_chr2-2_0059_folding => NDPK9_no_1_fwd_complex  (cytoplasm)

10012. NDPK9_no_1_rvs_complex_formation
   PAS_chr2-2_0059_folding => NDPK9_no_1_rvs_complex  (cytoplasm)

10013. NNDPRm_no_1_fwd_complex_formation
   PAS_chr3_0915_folding => NNDPRm_no_1_fwd_complex  (cytoplasm)

10014. NNMT_no_1_fwd_complex_formation
   PAS_chr3_1002_folding => NNMT_no_1_fwd_complex  (cytoplasm)

10015. NTD2_no_1_fwd_complex_formation
   PAS_chr1-3_0130_folding => NTD2_no_1_fwd_complex  (cytoplasm)

10016. NTRLASE2_no_1_fwd_complex_formation
   PAS_chr2-1_0037_folding => NTRLASE2_no_1_fwd_complex  (cytoplasm)

10017. NTRLASE2_no_2_fwd_complex_formation
   PAS_chr2-2_0070_folding => NTRLASE2_no_2_fwd_complex  (cytoplasm)

10018. NTRLASE2_no_3_fwd_complex_formation
   PAS_chr3_0743_folding => NTRLASE2_no_3_fwd_complex  (cytoplasm)

10019. NTRLASE3_no_1_fwd_complex_formation
   PAS_chr2-1_0037_folding => NTRLASE3_no_1_fwd_complex  (cytoplasm)

10020. NTRLASE3_no_2_fwd_complex_formation
   PAS_chr2-2_0070_folding => NTRLASE3_no_2_fwd_complex  (cytoplasm)

10021. NTRLASE3_no_3_fwd_complex_formation
   PAS_chr3_0743_folding => NTRLASE3_no_3_fwd_complex  (cytoplasm)

10022. OHPBAT_no_1_fwd_complex_formation
   PAS_chr3_0566_folding => OHPBAT_no_1_fwd_complex  (cytoplasm)

10023. OHPBAT_no_1_rvs_complex_formation
   PAS_chr3_0566_folding => OHPBAT_no_1_rvs_complex  (cytoplasm)

10024. PDX5PO_no_1_fwd_complex_formation
   PAS_chr1-1_0448_folding => PDX5PO_no_1_fwd_complex  (cytoplasm)

10025. PDX5PO_no_1_rvs_complex_formation
   PAS_chr1-1_0448_folding => PDX5PO_no_1_rvs_complex  (cytoplasm)

10026. pepat_no_2_fwd_complex_formation
   PAS_chr1-1_0373_folding => pepat_no_2_fwd_complex  (cytoplasm)

10027. PFK_2_no_1_fwd_complex_formation
   PAS_chr1-4_0047_folding + PAS_chr2-1_0402_folding => PFK_2_no_1_fwd_complex  (cytoplasm)

10028. PFK_3_no_1_fwd_complex_formation
   PAS_chr1-4_0047_folding + PAS_chr2-1_0402_folding => PFK_3_no_1_fwd_complex  (cytoplasm)

10029. PMI12346PH_no_1_fwd_complex_formation
   PAS_chr3_0281_folding => PMI12346PH_no_1_fwd_complex  (cytoplasm)

10030. PMI1346PH_no_1_fwd_complex_formation
   PAS_chr3_0281_folding => PMI1346PH_no_1_fwd_complex  (cytoplasm)

10031. PPNCL2_no_1_fwd_complex_formation
   PAS_chr2-2_0204_folding => PPNCL2_no_1_fwd_complex  (cytoplasm)

10032. PYAM5PO_no_1_fwd_complex_formation
   PAS_chr1-1_0448_folding => PYAM5PO_no_1_fwd_complex  (cytoplasm)

10033. PYDXNO_no_1_fwd_complex_formation
   PAS_chr1-1_0448_folding => PYDXNO_no_1_fwd_complex  (cytoplasm)

10034. PYDXO_no_1_fwd_complex_formation
   PAS_chr1-1_0448_folding => PYDXO_no_1_fwd_complex  (cytoplasm)

10035. RBFKm_no_1_fwd_complex_formation
   PAS_chr4_0996_folding => RBFKm_no_1_fwd_complex  (cytoplasm)

10036. RNMK_no_1_fwd_complex_formation
   PAS_chr2-2_0359_folding => RNMK_no_1_fwd_complex  (cytoplasm)

10037. SLFAT_no_1_fwd_complex_formation
   PAS_chr1-1_0323_folding => SLFAT_no_1_fwd_complex  (cytoplasm)

10038. SLFAT_no_1_rvs_complex_formation
   PAS_chr1-1_0323_folding => SLFAT_no_1_rvs_complex  (cytoplasm)

10039. THRA2i_no_1_fwd_complex_formation
   PAS_chr4_0112_folding => THRA2i_no_1_fwd_complex  (cytoplasm)

10040. TMDPPK_no_1_fwd_complex_formation
   PAS_chr3_0052_folding => TMDPPK_no_1_fwd_complex  (cytoplasm)

10041. TRDRm_no_1_fwd_complex_formation
   PAS_chr2-2_0480_folding => TRDRm_no_1_fwd_complex  (cytoplasm)

10042. TRPTA_no_1_fwd_complex_formation
   PAS_chr1-4_0608_folding => TRPTA_no_1_fwd_complex  (cytoplasm)

10043. TRPTA_no_1_rvs_complex_formation
   PAS_chr1-4_0608_folding => TRPTA_no_1_rvs_complex  (cytoplasm)

10044. TRPTA_no_2_fwd_complex_formation
   PAS_chr4_0147_folding => TRPTA_no_2_fwd_complex  (cytoplasm)

10045. TRPTA_no_2_rvs_complex_formation
   PAS_chr4_0147_folding => TRPTA_no_2_rvs_complex  (cytoplasm)

10046. UMPKn_no_1_fwd_complex_formation
   PAS_chr2-1_0543_folding => UMPKn_no_1_fwd_complex  (cytoplasm)

10047. UMPKn_no_1_rvs_complex_formation
   PAS_chr2-1_0543_folding => UMPKn_no_1_rvs_complex  (cytoplasm)

10048. URIDK2rn_no_1_fwd_complex_formation
   PAS_chr2-1_0543_folding => URIDK2rn_no_1_fwd_complex  (cytoplasm)

10049. URIDK2rn_no_1_rvs_complex_formation
   PAS_chr2-1_0543_folding => URIDK2rn_no_1_rvs_complex  (cytoplasm)

10050. XPPT_no_1_fwd_complex_formation
   PAS_chr2-1_0681_folding => XPPT_no_1_fwd_complex  (cytoplasm)

10051. XYLR_no_1_fwd_complex_formation
   PAS_chr2-1_0573_folding => XYLR_no_1_fwd_complex  (cytoplasm)

10052. XYLR_no_2_fwd_complex_formation
   PAS_chr3_0744_folding => XYLR_no_2_fwd_complex  (cytoplasm)

10053. YUMPS_no_3_fwd_complex_formation
   PAS_chr2-1_0067_folding => YUMPS_no_3_fwd_complex  (cytoplasm)

10054. YUMPS_no_3_rvs_complex_formation
   PAS_chr2-1_0067_folding => YUMPS_no_3_rvs_complex  (cytoplasm)

10055. ACOAHim_no_1_fwd_complex_formation
   PAS_chr3_0253_folding => ACOAHim_no_1_fwd_complex  (cytoplasm)

10056. NADS1n_no_1_fwd_complex_formation
   PAS_chr4_0233_folding => NADS1n_no_1_fwd_complex  (cytoplasm)

10057. TYRTAip_no_1_fwd_complex_formation
   PAS_chr4_0974_folding => TYRTAip_no_1_fwd_complex  (cytoplasm)

10058. GLYCDy_no_1_fwd_complex_formation
   PAS_chr1-1_0360_folding => GLYCDy_no_1_fwd_complex  (cytoplasm)

10059. BTDD_RR_no_1_fwd_complex_formation
   PAS_chr1-1_0490_folding => BTDD_RR_no_1_fwd_complex  (cytoplasm)

10060. BTDD_RR_no_1_rvs_complex_formation
   PAS_chr1-1_0490_folding => BTDD_RR_no_1_rvs_complex  (cytoplasm)

10061. G6PI3_no_1_fwd_complex_formation
   PAS_chr3_0456_folding => G6PI3_no_1_fwd_complex  (cytoplasm)

10062. G6PI3_no_1_rvs_complex_formation
   PAS_chr3_0456_folding => G6PI3_no_1_rvs_complex  (cytoplasm)

10063. ACON3MT_no_1_fwd_complex_formation
   PAS_chr3_0330_folding => ACON3MT_no_1_fwd_complex  (cytoplasm)

10064. PI3P5K_PP_no_1_fwd_complex_formation
   PAS_chr2-2_0402_folding => PI3P5K_PP_no_1_fwd_complex  (cytoplasm)

10065. ACALDCD_no_1_fwd_complex_formation
   PAS_chr3_0188_folding => ACALDCD_no_1_fwd_complex  (cytoplasm)

10066. 3IPM3MT_no_1_fwd_complex_formation
   PAS_chr3_0330_folding => 3IPM3MT_no_1_fwd_complex  (cytoplasm)

10067. 3MOBDC_no_1_fwd_complex_formation
   PAS_chr3_0188_folding => 3MOBDC_no_1_fwd_complex  (cytoplasm)

10068. 4MOPDC_no_1_fwd_complex_formation
   PAS_chr3_0188_folding => 4MOPDC_no_1_fwd_complex  (cytoplasm)

10069. 4MOPDC_no_2_fwd_complex_formation
   PAS_chr3_0095_folding => 4MOPDC_no_2_fwd_complex  (cytoplasm)

10070. ACHLE1_no_1_fwd_complex_formation
   PAS_chr4_0922_folding => ACHLE1_no_1_fwd_complex  (cytoplasm)

10071. ACHLE2_no_1_fwd_complex_formation
   PAS_chr4_0922_folding => ACHLE2_no_1_fwd_complex  (cytoplasm)

10072. ACHLE3_no_1_fwd_complex_formation
   PAS_chr4_0922_folding => ACHLE3_no_1_fwd_complex  (cytoplasm)

10073. ALCD22xi_no_1_fwd_complex_formation
   PAS_chr2-1_0472_folding => ALCD22xi_no_1_fwd_complex  (cytoplasm)

10074. ALCD22xi_no_2_fwd_complex_formation
   PAS_chr3_1028_folding => ALCD22xi_no_2_fwd_complex  (cytoplasm)

10075. ALCD22xim_no_1_fwd_complex_formation
   PAS_chr2-1_0472_folding => ALCD22xim_no_1_fwd_complex  (cytoplasm)

10076. ALCD22yi_no_1_fwd_complex_formation
   PAS_chr1-1_0360_folding => ALCD22yi_no_1_fwd_complex  (cytoplasm)

10077. ALCD22yi_no_2_fwd_complex_formation
   PAS_chr4_0576_folding => ALCD22yi_no_2_fwd_complex  (cytoplasm)

10078. ALCD23xi_no_1_fwd_complex_formation
   PAS_chr2-1_0472_folding => ALCD23xi_no_1_fwd_complex  (cytoplasm)

10079. ALCD23xi_no_2_fwd_complex_formation
   PAS_chr3_1028_folding => ALCD23xi_no_2_fwd_complex  (cytoplasm)

10080. ALCD23xim_no_1_fwd_complex_formation
   PAS_chr2-1_0472_folding => ALCD23xim_no_1_fwd_complex  (cytoplasm)

10081. ALCD23yi_no_1_fwd_complex_formation
   PAS_chr4_0576_folding => ALCD23yi_no_1_fwd_complex  (cytoplasm)

10082. ALCD24xi_no_1_fwd_complex_formation
   PAS_chr2-1_0472_folding => ALCD24xi_no_1_fwd_complex  (cytoplasm)

10083. ALCD24xi_no_2_fwd_complex_formation
   PAS_chr3_1028_folding => ALCD24xi_no_2_fwd_complex  (cytoplasm)

10084. ALCD24xim_no_1_fwd_complex_formation
   PAS_chr2-1_0472_folding => ALCD24xim_no_1_fwd_complex  (cytoplasm)

10085. ALCD24yi_no_1_fwd_complex_formation
   PAS_chr4_0576_folding => ALCD24yi_no_1_fwd_complex  (cytoplasm)

10086. ALCD25xi_no_1_fwd_complex_formation
   PAS_chr2-1_0472_folding => ALCD25xi_no_1_fwd_complex  (cytoplasm)

10087. ALCD25xi_no_2_fwd_complex_formation
   PAS_chr3_1028_folding => ALCD25xi_no_2_fwd_complex  (cytoplasm)

10088. ALCD25xim_no_1_fwd_complex_formation
   PAS_chr2-1_0472_folding => ALCD25xim_no_1_fwd_complex  (cytoplasm)

10089. ALCD25yi_no_1_fwd_complex_formation
   PAS_chr4_0576_folding => ALCD25yi_no_1_fwd_complex  (cytoplasm)

10090. ALCD26xi_no_1_fwd_complex_formation
   PAS_chr2-1_0472_folding => ALCD26xi_no_1_fwd_complex  (cytoplasm)

10091. ALCD26xi_no_2_fwd_complex_formation
   PAS_chr3_1028_folding => ALCD26xi_no_2_fwd_complex  (cytoplasm)

10092. ALCD26xim_no_1_fwd_complex_formation
   PAS_chr2-1_0472_folding => ALCD26xim_no_1_fwd_complex  (cytoplasm)

10093. MI13456PKn_no_1_fwd_complex_formation
   PAS_chr3_0630_folding => MI13456PKn_no_1_fwd_complex  (cytoplasm)

10094. PI35BP5P_PP_no_2_fwd_complex_formation
   PAS_chr2-1_0178_folding => PI35BP5P_PP_no_2_fwd_complex  (cytoplasm)

10095. PIN4Kn_PP_no_1_fwd_complex_formation
   PAS_chr1-4_0380_folding => PIN4Kn_PP_no_1_fwd_complex  (cytoplasm)

10096. PMI12346PS_no_1_fwd_complex_formation
   PAS_chr1-4_0293_folding => PMI12346PS_no_1_fwd_complex  (cytoplasm)

10097. PMI1346PS_no_1_fwd_complex_formation
   PAS_chr1-4_0293_folding => PMI1346PS_no_1_fwd_complex  (cytoplasm)

10098. PYRDC2_no_1_fwd_complex_formation
   PAS_chr3_0188_folding => PYRDC2_no_1_fwd_complex  (cytoplasm)

10099. THZPSN1_PP_no_1_fwd_complex_formation
   PAS_chr3_0648_folding => THZPSN1_PP_no_1_fwd_complex  (cytoplasm)

10100. THZPSN2_PP_no_1_fwd_complex_formation
   PAS_chr3_0648_folding => THZPSN2_PP_no_1_fwd_complex  (cytoplasm)

10101. 2DOXG6PP_no_1_fwd_complex_formation
   PAS_chr2-1_0016_folding => 2DOXG6PP_no_1_fwd_complex  (cytoplasm)

10102. THIORDXp_no_2_fwd_complex_formation
   PAS_chr1-4_0659_folding => THIORDXp_no_2_fwd_complex  (cytoplasm)

10103. THIORDXp_no_2_rvs_complex_formation
   PAS_chr1-4_0659_folding => THIORDXp_no_2_rvs_complex  (cytoplasm)

10104. 3SALACBOXL_no_1_fwd_complex_formation
   PAS_chr3_0965_folding => 3SALACBOXL_no_1_fwd_complex  (cytoplasm)

10105. 3SALACBOXL_no_2_fwd_complex_formation
   PAS_chr2-1_0343_folding => 3SALACBOXL_no_2_fwd_complex  (cytoplasm)

10106. 3SALATAi_no_2_fwd_complex_formation
   PAS_chr4_0974_folding => 3SALATAi_no_2_fwd_complex  (cytoplasm)

10107. AASAD3_no_1_fwd_complex_formation
   PAS_chr1-4_0153_folding => AASAD3_no_1_fwd_complex  (cytoplasm)

10108. ACACT2rx_no_1_fwd_complex_formation
   PAS_chr2-2_0267_folding => ACACT2rx_no_1_fwd_complex  (cytoplasm)

10109. ACACT3rx_no_2_fwd_complex_formation
   PAS_chr1-3_0016_folding => ACACT3rx_no_2_fwd_complex  (cytoplasm)

10110. ACOAH_no_1_fwd_complex_formation
   PAS_chr3_0253_folding => ACOAH_no_1_fwd_complex  (cytoplasm)

10111. AHSERL2_no_1_fwd_complex_formation
   PAS_chr4_0330_folding => AHSERL2_no_1_fwd_complex  (cytoplasm)

10112. ALDD2x_no_1_fwd_complex_formation
   PAS_chr2-1_0453_folding => ALDD2x_no_1_fwd_complex  (cytoplasm)

10113. ALKP_no_1_fwd_complex_formation
   PAS_chr2-2_0034_folding => ALKP_no_1_fwd_complex  (cytoplasm)

10114. AMPTASECG_no_1_fwd_complex_formation
   PAS_chr3_0388_folding => AMPTASECG_no_1_fwd_complex  (cytoplasm)

10115. AMPTASECG_no_2_fwd_complex_formation
   PAS_chr2-1_0667_folding => AMPTASECG_no_2_fwd_complex  (cytoplasm)

10116. AMPTASECG_no_3_fwd_complex_formation
   PAS_chr2-2_0159_folding => AMPTASECG_no_3_fwd_complex  (cytoplasm)

10117. AMPTASECG_no_6_fwd_complex_formation
   PAS_chr2-1_0652_folding => AMPTASECG_no_6_fwd_complex  (cytoplasm)

10118. APAT2r_no_1_fwd_complex_formation
   PAS_chr2-1_0107_folding => APAT2r_no_1_fwd_complex  (cytoplasm)

10119. APAT2r_no_2_fwd_complex_formation
   PAS_chr4_0677_folding => APAT2r_no_2_fwd_complex  (cytoplasm)

10120. APRAUR_no_1_fwd_complex_formation
   PAS_chr3_0156_folding => APRAUR_no_1_fwd_complex  (cytoplasm)

10121. ASPO1_no_1_fwd_complex_formation
   PAS_chr3_0406_folding => ASPO1_no_1_fwd_complex  (cytoplasm)

10122. ASPO6_no_1_fwd_complex_formation
   PAS_chr3_0406_folding => ASPO6_no_1_fwd_complex  (cytoplasm)

10123. BPNT2_no_1_fwd_complex_formation
   PAS_chr2-1_0547_folding => BPNT2_no_1_fwd_complex  (cytoplasm)

10124. CYSO_no_1_fwd_complex_formation
   PAS_chr2-2_0322_folding => CYSO_no_1_fwd_complex  (cytoplasm)

10125. CYTDK1_no_1_fwd_complex_formation
   PAS_chr2-1_0770_folding => CYTDK1_no_1_fwd_complex  (cytoplasm)

10126. DALAOX_no_1_fwd_complex_formation
   PAS_chr3_0406_folding => DALAOX_no_1_fwd_complex  (cytoplasm)

10127. DHPPDA2_no_1_fwd_complex_formation
   PAS_chr1-3_0239_folding => DHPPDA2_no_1_fwd_complex  (cytoplasm)

10128. DHPS_no_1_fwd_complex_formation
   PAS_chr2-2_0302_folding => DHPS_no_1_fwd_complex  (cytoplasm)

10129. ECOAH1x_no_2_fwd_complex_formation
   PAS_chr4_0338_folding => ECOAH1x_no_2_fwd_complex  (cytoplasm)

10130. ECOAH2p_no_2_fwd_complex_formation
   PAS_chr4_0338_folding => ECOAH2p_no_2_fwd_complex  (cytoplasm)

10131. ECOAH3x_no_2_fwd_complex_formation
   PAS_chr4_0338_folding => ECOAH3x_no_2_fwd_complex  (cytoplasm)

10132. FACOAL180_no_1_fwd_complex_formation
   PAS_chr2-1_0785_folding => FACOAL180_no_1_fwd_complex  (cytoplasm)

10133. FACOAL180_no_2_fwd_complex_formation
   PAS_chr4_0352_folding => FACOAL180_no_2_fwd_complex  (cytoplasm)

10134. FACOAL183_no_1_fwd_complex_formation
   PAS_chr2-1_0785_folding => FACOAL183_no_1_fwd_complex  (cytoplasm)

10135. FACOAL183_no_2_fwd_complex_formation
   PAS_chr4_0352_folding => FACOAL183_no_2_fwd_complex  (cytoplasm)

10136. FALDH2_no_1_fwd_complex_formation
   PAS_chr3_1028_folding => FALDH2_no_1_fwd_complex  (cytoplasm)

10137. FALGTHLs_no_1_fwd_complex_formation
   PAS_chr2-1_0313_folding => FALGTHLs_no_1_fwd_complex  (cytoplasm)

10138. FOLD3_no_1_fwd_complex_formation
   PAS_chr2-2_0302_folding => FOLD3_no_1_fwd_complex  (cytoplasm)

10139. GLUSy_no_1_fwd_complex_formation
   PAS_chr3_1024_folding => GLUSy_no_1_fwd_complex  (cytoplasm)

10140. GLYTRSm_no_1_fwd_complex_formation
   PAS_chr3_0376_folding => GLYTRSm_no_1_fwd_complex  (cytoplasm)

10141. GNK_no_1_fwd_complex_formation
   PAS_chr1-4_0669_folding => GNK_no_1_fwd_complex  (cytoplasm)

10142. GUACYC_no_1_fwd_complex_formation
   PAS_chr4_0356_folding => GUACYC_no_1_fwd_complex  (cytoplasm)

10143. HACD1x_no_2_fwd_complex_formation
   PAS_chr4_0988_folding => HACD1x_no_2_fwd_complex  (cytoplasm)

10144. HACD2x_no_2_fwd_complex_formation
   PAS_chr4_0988_folding => HACD2x_no_2_fwd_complex  (cytoplasm)

10145. HACD3x_no_2_fwd_complex_formation
   PAS_chr4_0988_folding => HACD3x_no_2_fwd_complex  (cytoplasm)

10146. HACDp20_no_2_fwd_complex_formation
   PAS_chr4_0988_folding => HACDp20_no_2_fwd_complex  (cytoplasm)

10147. HACDp22_no_2_fwd_complex_formation
   PAS_chr4_0988_folding => HACDp22_no_2_fwd_complex  (cytoplasm)

10148. HACDp24_no_2_fwd_complex_formation
   PAS_chr4_0988_folding => HACDp24_no_2_fwd_complex  (cytoplasm)

10149. HXAND_no_1_fwd_complex_formation
   PAS_chr2-2_0112_folding => HXAND_no_1_fwd_complex  (cytoplasm)

10150. LFORKYNHYD_no_1_fwd_complex_formation
   PAS_chr3_1194_folding => LFORKYNHYD_no_1_fwd_complex  (cytoplasm)

10151. LTA4H_no_1_fwd_complex_formation
   PAS_chr2-1_0487_folding => LTA4H_no_1_fwd_complex  (cytoplasm)

10152. MAN1PT2_no_1_fwd_complex_formation
   PAS_chr2-1_0093_folding => MAN1PT2_no_1_fwd_complex  (cytoplasm)

10153. MAN1PT2_no_1_rvs_complex_formation
   PAS_chr2-1_0093_folding => MAN1PT2_no_1_rvs_complex  (cytoplasm)

10154. MAN1PT2_no_2_fwd_complex_formation
   PAS_chr3_0870_folding => MAN1PT2_no_2_fwd_complex  (cytoplasm)

10155. MAN1PT2_no_2_rvs_complex_formation
   PAS_chr3_0870_folding => MAN1PT2_no_2_rvs_complex  (cytoplasm)

10156. MCITD_no_1_fwd_complex_formation
   PAS_chr3_0510_folding => MCITD_no_1_fwd_complex  (cytoplasm)

10157. MI13PP_no_1_fwd_complex_formation
   PAS_chr3_0354_folding => MI13PP_no_1_fwd_complex  (cytoplasm)

10158. MI145P6Kc_no_1_fwd_complex_formation
   PAS_chr1-4_0293_folding => MI145P6Kc_no_1_fwd_complex  (cytoplasm)

10159. MI145PP_no_1_fwd_complex_formation
   PAS_chr2-1_0178_folding => MI145PP_no_1_fwd_complex  (cytoplasm)

10160. MI145PP_no_2_fwd_complex_formation
   PAS_chr2-1_0178_folding => MI145PP_no_2_fwd_complex  (cytoplasm)

10161. MI145PP_no_3_fwd_complex_formation
   PAS_chr2-1_0424_folding => MI145PP_no_3_fwd_complex  (cytoplasm)

10162. MI145PP_no_4_fwd_complex_formation
   PAS_chr3_0281_folding => MI145PP_no_4_fwd_complex  (cytoplasm)

10163. MI14PP_no_1_fwd_complex_formation
   PAS_chr2-1_0178_folding => MI14PP_no_1_fwd_complex  (cytoplasm)

10164. MI14PP_no_1_rvs_complex_formation
   PAS_chr2-1_0178_folding => MI14PP_no_1_rvs_complex  (cytoplasm)

10165. MI14PP_no_2_fwd_complex_formation
   PAS_chr2-1_0178_folding => MI14PP_no_2_fwd_complex  (cytoplasm)

10166. MI14PP_no_2_rvs_complex_formation
   PAS_chr2-1_0178_folding => MI14PP_no_2_rvs_complex  (cytoplasm)

10167. MI14PP_no_3_fwd_complex_formation
   PAS_chr2-1_0424_folding => MI14PP_no_3_fwd_complex  (cytoplasm)

10168. MI14PP_no_3_rvs_complex_formation
   PAS_chr2-1_0424_folding => MI14PP_no_3_rvs_complex  (cytoplasm)

10169. MI14PP_no_4_fwd_complex_formation
   PAS_chr3_0281_folding => MI14PP_no_4_fwd_complex  (cytoplasm)

10170. MI14PP_no_4_rvs_complex_formation
   PAS_chr3_0281_folding => MI14PP_no_4_rvs_complex  (cytoplasm)

10171. MI3PP_no_1_fwd_complex_formation
   PAS_chr4_0730_folding => MI3PP_no_1_fwd_complex  (cytoplasm)

10172. MI4PP_no_1_fwd_complex_formation
   PAS_chr2-1_0178_folding => MI4PP_no_1_fwd_complex  (cytoplasm)

10173. MI4PP_no_1_rvs_complex_formation
   PAS_chr2-1_0178_folding => MI4PP_no_1_rvs_complex  (cytoplasm)

10174. MI4PP_no_2_fwd_complex_formation
   PAS_chr2-1_0178_folding => MI4PP_no_2_fwd_complex  (cytoplasm)

10175. MI4PP_no_2_rvs_complex_formation
   PAS_chr2-1_0178_folding => MI4PP_no_2_rvs_complex  (cytoplasm)

10176. MI4PP_no_3_fwd_complex_formation
   PAS_chr2-1_0424_folding => MI4PP_no_3_fwd_complex  (cytoplasm)

10177. MI4PP_no_3_rvs_complex_formation
   PAS_chr2-1_0424_folding => MI4PP_no_3_rvs_complex  (cytoplasm)

10178. MMTSAO_no_1_fwd_complex_formation
   PAS_chr4_0470_folding => MMTSAO_no_1_fwd_complex  (cytoplasm)

10179. NICRNS_no_1_fwd_complex_formation
   PAS_chr4_0912_folding => NICRNS_no_1_fwd_complex  (cytoplasm)

10180. NODOx_no_1_fwd_complex_formation
   PAS_chr1-4_0188_folding => NODOx_no_1_fwd_complex  (cytoplasm)

10181. NODOx_no_1_rvs_complex_formation
   PAS_chr1-4_0188_folding => NODOx_no_1_rvs_complex  (cytoplasm)

10182. NTP1_no_1_fwd_complex_formation
   PAS_chr3_0342_folding => NTP1_no_1_fwd_complex  (cytoplasm)

10183. NTP1_no_2_fwd_complex_formation
   PAS_chr1-3_0195_folding => NTP1_no_2_fwd_complex  (cytoplasm)

10184. NTP1_no_8_fwd_complex_formation
   PAS_chr1-1_0299_folding => NTP1_no_8_fwd_complex  (cytoplasm)

10185. NTP1_no_11_fwd_complex_formation
   PAS_chr1-4_0519_folding => NTP1_no_11_fwd_complex  (cytoplasm)

10186. NTP1_no_12_fwd_complex_formation
   PAS_chr2-1_0011_folding => NTP1_no_12_fwd_complex  (cytoplasm)

10187. NTP1_no_16_fwd_complex_formation
   PAS_chr2-1_0710_folding => NTP1_no_16_fwd_complex  (cytoplasm)

10188. NTP1_no_18_fwd_complex_formation
   PAS_chr3_0342_folding => NTP1_no_18_fwd_complex  (cytoplasm)

10189. NTP1_no_19_fwd_complex_formation
   PAS_chr3_0731_folding => NTP1_no_19_fwd_complex  (cytoplasm)

10190. NTP1_no_20_fwd_complex_formation
   PAS_chr3_0881_folding => NTP1_no_20_fwd_complex  (cytoplasm)

10191. NTP1_no_21_fwd_complex_formation
   PAS_chr3_0918_folding => NTP1_no_21_fwd_complex  (cytoplasm)

10192. NTP1_no_22_fwd_complex_formation
   PAS_chr3_1006_folding => NTP1_no_22_fwd_complex  (cytoplasm)

10193. NTP1_no_23_fwd_complex_formation
   PAS_chr3_1091_folding => NTP1_no_23_fwd_complex  (cytoplasm)

10194. NTP1_no_24_fwd_complex_formation
   PAS_chr4_0736_folding + PAS_chr4_0731_folding + PAS_chr4_0226_folding + PAS_chr4_0300_folding + PAS_chr4_0387_folding => NTP1_no_24_fwd_complex  (cytoplasm)

10195. NTP1er_no_2_fwd_complex_formation
   PAS_chr3_0230_folding => NTP1er_no_2_fwd_complex  (cytoplasm)

10196. NTP3v_no_1_fwd_complex_formation
   PAS_chr1-4_0644_folding => NTP3v_no_1_fwd_complex  (cytoplasm)

10197. NTPP1_no_1_fwd_complex_formation
   PAS_chr3_1255_folding => NTPP1_no_1_fwd_complex  (cytoplasm)

10198. OPAHir_no_1_fwd_complex_formation
   PAS_chr2-2_0423_folding => OPAHir_no_1_fwd_complex  (cytoplasm)

10199. PIPLC_no_1_fwd_complex_formation
   PAS_chr4_0907_folding => PIPLC_no_1_fwd_complex  (cytoplasm)

10200. PPNCL3_no_1_fwd_complex_formation
   PAS_chr2-2_0204_folding => PPNCL3_no_1_fwd_complex  (cytoplasm)

10201. SBTPD_no_1_fwd_complex_formation
   PAS_chr1-1_0490_folding => SBTPD_no_1_fwd_complex  (cytoplasm)

10202. SBTPD_no_1_rvs_complex_formation
   PAS_chr1-1_0490_folding => SBTPD_no_1_rvs_complex  (cytoplasm)

10203. SPODM_no_1_fwd_complex_formation
   PAS_chr4_0786_folding => SPODM_no_1_fwd_complex  (cytoplasm)

10204. TRPS2_no_1_fwd_complex_formation
   PAS_chr3_0634_folding => TRPS2_no_1_fwd_complex  (cytoplasm)

10205. TRPS2_no_2_fwd_complex_formation
   PAS_chr2-1_0679_folding => TRPS2_no_2_fwd_complex  (cytoplasm)

10206. TRPS3r_no_1_fwd_complex_formation
   PAS_chr3_0634_folding => TRPS3r_no_1_fwd_complex  (cytoplasm)

10207. TRPS3r_no_1_rvs_complex_formation
   PAS_chr3_0634_folding => TRPS3r_no_1_rvs_complex  (cytoplasm)

10208. TRPS3r_no_2_fwd_complex_formation
   PAS_chr2-1_0679_folding => TRPS3r_no_2_fwd_complex  (cytoplasm)

10209. TRPS3r_no_2_rvs_complex_formation
   PAS_chr2-1_0679_folding => TRPS3r_no_2_rvs_complex  (cytoplasm)

10210. VPAMT_no_1_fwd_complex_formation
   PAS_chr1-4_0579_folding => VPAMT_no_1_fwd_complex  (cytoplasm)

10211. VPAMT_no_1_rvs_complex_formation
   PAS_chr1-4_0579_folding => VPAMT_no_1_rvs_complex  (cytoplasm)

10212. XAND_no_1_fwd_complex_formation
   PAS_chr2-2_0112_folding => XAND_no_1_fwd_complex  (cytoplasm)

10213. XAO2_no_1_fwd_complex_formation
   PAS_chr2-2_0112_folding => XAO2_no_1_fwd_complex  (cytoplasm)

10214. ABTDG_no_1_fwd_complex_formation
   PAS_chr2-1_0775_folding => ABTDG_no_1_fwd_complex  (cytoplasm)

10215. GLNFRDOX_no_1_fwd_complex_formation
   PAS_chr3_1024_folding => GLNFRDOX_no_1_fwd_complex  (cytoplasm)

10216. ICLx_no_1_fwd_complex_formation
   PAS_chr1-4_0338_folding => ICLx_no_1_fwd_complex  (cytoplasm)

10217. CYSTH2SS_no_1_fwd_complex_formation
   PAS_chr2-2_0137_folding => CYSTH2SS_no_1_fwd_complex  (cytoplasm)

10218. FOLR_no_1_fwd_complex_formation
   PAS_chr1-4_0697_folding => FOLR_no_1_fwd_complex  (cytoplasm)

10219. E3MMALOR_no_1_fwd_complex_formation
   PAS_chr3_0039_folding => E3MMALOR_no_1_fwd_complex  (cytoplasm)

10220. HISTD_no_1_fwd_complex_formation
   PAS_chr1-4_0160_folding => HISTD_no_1_fwd_complex  (cytoplasm)

10221. PCH_no_1_fwd_complex_formation
   PAS_chr4_0700_folding => PCH_no_1_fwd_complex  (cytoplasm)

10222. PGH_no_1_fwd_complex_formation
   PAS_chr4_0700_folding => PGH_no_1_fwd_complex  (cytoplasm)

10223. PETH_no_1_fwd_complex_formation
   PAS_chr3_0646_folding => PETH_no_1_fwd_complex  (cytoplasm)

10224. PEH_no_1_fwd_complex_formation
   PAS_chr4_0700_folding => PEH_no_1_fwd_complex  (cytoplasm)

10225. FOLR2m_no_1_fwd_complex_formation
   PAS_chr1-4_0697_folding => FOLR2m_no_1_fwd_complex  (cytoplasm)

10226. FOLR2m_no_1_rvs_complex_formation
   PAS_chr1-4_0697_folding => FOLR2m_no_1_rvs_complex  (cytoplasm)

10227. NARGNHOX_no_1_fwd_complex_formation
   PAS_chr3_0366_folding => NARGNHOX_no_1_fwd_complex  (cytoplasm)

10228. ECOAH9p_no_1_fwd_complex_formation
   PAS_chr4_0338_folding => ECOAH9p_no_1_fwd_complex  (cytoplasm)

10229. ECOAH10p_no_1_fwd_complex_formation
   PAS_chr4_0338_folding => ECOAH10p_no_1_fwd_complex  (cytoplasm)

10230. ECOAH12p_no_1_fwd_complex_formation
   PAS_chr4_0338_folding => ECOAH12p_no_1_fwd_complex  (cytoplasm)

10231. SBTK6_no_1_fwd_complex_formation
   PAS_chr3_1192_folding => SBTK6_no_1_fwd_complex  (cytoplasm)

10232. SBTK6_no_2_fwd_complex_formation
   PAS_chr4_0624_folding => SBTK6_no_2_fwd_complex  (cytoplasm)

10233. SBTK6_no_3_fwd_complex_formation
   PAS_chr1-4_0447_folding => SBTK6_no_3_fwd_complex  (cytoplasm)

10234. SBTK6_no_4_fwd_complex_formation
   PAS_chr1-4_0561_folding => SBTK6_no_4_fwd_complex  (cytoplasm)

10235. HISTD1_no_1_fwd_complex_formation
   PAS_chr1-4_0160_folding => HISTD1_no_1_fwd_complex  (cytoplasm)

10236. RNAUUM_no_1_fwd_complex_formation
   PAS_chr2-1_0777_folding => RNAUUM_no_1_fwd_complex  (cytoplasm)

10237. RNAUUM_no_1_rvs_complex_formation
   PAS_chr2-1_0777_folding => RNAUUM_no_1_rvs_complex  (cytoplasm)

10238. TRNAPSURI_no_3_fwd_complex_formation
   PAS_chr2-1_0067_folding => TRNAPSURI_no_3_fwd_complex  (cytoplasm)

10239. TRNAPSURI_no_3_rvs_complex_formation
   PAS_chr2-1_0067_folding => TRNAPSURI_no_3_rvs_complex  (cytoplasm)